Carbon metabolism - Limnohabitans sp. 63ED37-2
KEGG pathway lih01200
Organism: Limnohabitans sp. 63ED37-2 (Prokaryotes > Bacteria > Betaproteobacteria > Limnohabitans)
Projected from a reference pathway through KEGG orthologs, so not all of it need apply to this organism.
Class: Pathway map

Carbon metabolism is the most basic aspect of life. This map presents an overall view of central carbon metabolism, where the number of carbons is shown for each compound denoted by a circle, excluding a cofactor (CoA, CoM, THF, or THMPT) that is replaced by an asterisk. The map contains carbon utilization pathways of glycolysis (map00010), pentose phosphate pathway (map00030), and citrate cycle (map00020), and six known carbon fixation pathways (map00710 and map00720) as well as some pathways of methane metabolism (map00680). The six carbon fixation pathways are: (1) reductive pentose phosphate cycle (Calvin cycle) in plants and cyanobacteria that perform oxygenic photosynthesis, (2) reductive citrate cycle in photosynthetic green sulfur bacteria and some chemolithoautotrophs, (3) 3-hydroxypropionate bi-cycle in photosynthetic green nonsulfur bacteria, two variants of 4-hydroxybutyrate pathways in Crenarchaeota called (4) hydroxypropionate-hydroxybutyrate cycle and (5) dicarboxylate-hydroxybutyrate cycle, and (6) reductive acetyl-CoA pathway in methanogenic bacteria.

Reductive pentose phosphate cycle (Calvin cycle) (module M00165, complete in this genome):
Step 1: CO2 + D-Ribulose 1,5-bisphosphate => 3-Phospho-D-glycerate. D-Ribulose 1,5-bisphosphate + CO2 + H2O <=> 2 3-Phospho-D-glycerate (R00024, EC 4.1.1.39). Catalysed by ribulose-bisphosphate carboxylase large chain: cbbL (L63ED372_00506); ribulose-bisphosphate carboxylase small chain: cbbS1 (L63ED372_00507).
Step 2: 3-Phospho-D-glycerate <=> 3-Phospho-D-glyceroyl phosphate. ATP + 3-Phospho-D-glycerate <=> ADP + 3-Phospho-D-glyceroyl phosphate (R01512, EC 2.7.2.3). Catalysed by phosphoglycerate kinase: pgk_1 (L63ED372_00156), pgk_2 (L63ED372_00524).
Step 3: 3-Phospho-D-glyceroyl phosphate <=> D-Glyceraldehyde 3-phosphate. D-Glyceraldehyde 3-phosphate + Orthophosphate + NAD+ <=> 3-Phospho-D-glyceroyl phosphate + NADH + H+ (R01061, EC 1.2.1.12). Catalysed by glyceraldehyde 3-phosphate dehydrogenase (phosphorylating): gapA_1 (L63ED372_00177), gapA_2 (L63ED372_00193), gapA_3 (L63ED372_00523).
Step 4: D-Glyceraldehyde 3-phosphate <=> Glycerone phosphate (R01015, EC 5.3.1.1). Catalysed by triosephosphate isomerase (TIM): tpiA (L63ED372_01824).
Step 5: D-Glyceraldehyde 3-phosphate + Glycerone phosphate <=> D-Fructose 1,6-bisphosphate. D-Fructose 1,6-bisphosphate <=> Glycerone phosphate + D-Glyceraldehyde 3-phosphate (R01068, EC 4.1.2.13). Catalysed by fructose-bisphosphate aldolase, class II: fda_1 (L63ED372_00159), fda_2 (L63ED372_00525).
Step 6: D-Fructose 1,6-bisphosphate => D-Fructose 6-phosphate. D-Fructose 1,6-bisphosphate + H2O <=> D-Fructose 6-phosphate + Orthophosphate (R00762, EC 3.1.3.11). Catalysed by fructose-1,6-bisphosphatase I / sedoheptulose-1,7-bisphosphatase: fbp_1 (L63ED372_00519); fructose-1,6-bisphosphatase I: fbp_3 (L63ED372_01868).
Step 7: D-Fructose 6-phosphate + D-Glyceraldehyde 3-phosphate <=> D-Erythrose 4-phosphate + D-Xylulose 5-phosphate (R01067, EC 2.2.1.1). Catalysed by transketolase: tktA_1 (L63ED372_00176), tktA_2 (L63ED372_00521).
Step 8: D-Erythrose 4-phosphate + Glycerone phosphate => Sedoheptulose 1,7-bisphosphate. Sedoheptulose 1,7-bisphosphate <=> Glycerone phosphate + D-Erythrose 4-phosphate (R01829, EC 4.1.2.13). Catalysed by fructose-bisphosphate aldolase, class II: fda_1, fda_2.
Step 9: From the product of step 7: D-Erythrose 4-phosphate + D-Fructose 6-phosphate <=> Sedoheptulose 7-phosphate + D-Glyceraldehyde 3-phosphate. Sedoheptulose 7-phosphate + D-Glyceraldehyde 3-phosphate <=> D-Erythrose 4-phosphate + D-Fructose 6-phosphate (R08575, EC 2.2.1.2). Catalysed by transaldolase: tal (L63ED372_00290).
Step 10: From the product of step 8: Sedoheptulose 1,7-bisphosphate => Sedoheptulose 7-phosphate. Sedoheptulose 1,7-bisphosphate + H2O <=> Sedoheptulose 7-phosphate + Orthophosphate (R01845, EC 3.1.3.11, 3.1.3.37). Catalysed by fructose-1,6-bisphosphatase I / sedoheptulose-1,7-bisphosphatase: fbp_1.
Step 11: Sedoheptulose 7-phosphate + D-Glyceraldehyde 3-phosphate <=> D-Ribose 5-phosphate + D-Xylulose 5-phosphate (R01641, EC 2.2.1.1). Catalysed by transketolase: tktA_1, tktA_2.
Step 12: D-Ribose 5-phosphate <=> D-Ribulose 5-phosphate (R01056, EC 5.3.1.6). Catalysed by ribose 5-phosphate isomerase A: rpiA (L63ED372_01651).
Step 13: From the product of step 11: D-Xylulose 5-phosphate <=> D-Ribulose 5-phosphate. D-Ribulose 5-phosphate <=> D-Xylulose 5-phosphate (R01529, EC 5.1.3.1). Catalysed by ribulose-phosphate 3-epimerase: rpe_1 (L63ED372_00518), rpe_2 (L63ED372_03100).
Step 14: D-Ribulose 5-phosphate => D-Ribulose 1,5-bisphosphate. ATP + D-Ribulose 5-phosphate <=> ADP + D-Ribulose 1,5-bisphosphate (R01523, EC 2.7.1.19). Catalysed by phosphoribulokinase: cfxP (L63ED372_00520).

Citrate cycle (TCA cycle, Krebs cycle) (module M00009, complete in this genome):
Step 1: Acetyl-CoA + Oxaloacetate <=> Citrate. Citrate + CoA <=> Acetyl-CoA + H2O + Oxaloacetate (R00351, EC 2.3.3.1). Catalysed by citrate synthase: gltA_2 (L63ED372_01922).
Step 2: Citrate => Isocitrate. Citrate <=> cis-Aconitate + H2O (R01325, EC 4.2.1.3). Catalysed by aconitate hydratase 2 / 2-methylisocitrate dehydratase: acnB (L63ED372_01912). Then: Isocitrate <=> cis-Aconitate + H2O (R01900, EC 4.2.1.3). Catalysed by aconitate hydratase 2 / 2-methylisocitrate dehydratase: acnB. Alternatively: Citrate <=> Isocitrate (R01324, EC 4.2.1.3). Catalysed by aconitate hydratase 2 / 2-methylisocitrate dehydratase: acnB.
Step 3: Isocitrate => 2-Oxoglutarate. Isocitrate + NADP+ <=> Oxalosuccinate + NADPH + H+ (R01899, EC 1.1.1.42). Catalysed by isocitrate dehydrogenase: icd (L63ED372_01513). Then: Oxalosuccinate <=> 2-Oxoglutarate + CO2 (R00268, EC 1.1.1.42). Catalysed by isocitrate dehydrogenase: icd. Alternatively: Isocitrate + NADP+ <=> 2-Oxoglutarate + CO2 + NADPH + H+ (R00267, EC 1.1.1.42). Catalysed by isocitrate dehydrogenase: icd.
Step 4: 2-Oxoglutarate + Enzyme N6-(lipoyl)lysine => [Dihydrolipoyllysine-residue succinyltransferase] S-succinyldihydrolipoyllysine. 2-Oxoglutarate + Thiamin diphosphate <=> 3-Carboxy-1-hydroxypropyl-ThPP + CO2 (R00621, EC 1.2.4.2). Catalysed by 2-oxoglutarate dehydrogenase E1 component: sucA (L63ED372_01240). Then: 3-Carboxy-1-hydroxypropyl-ThPP + Enzyme N6-(lipoyl)lysine <=> [Dihydrolipoyllysine-residue succinyltransferase] S-succinyldihydrolipoyllysine + Thiamin diphosphate (R03316, EC 1.2.4.2). Catalysed by 2-oxoglutarate dehydrogenase E1 component: sucA. Alternatively: 2-Oxoglutarate + Enzyme N6-(lipoyl)lysine <=> [Dihydrolipoyllysine-residue succinyltransferase] S-succinyldihydrolipoyllysine + CO2 (R01700, EC 1.2.4.2). Catalysed by 2-oxoglutarate dehydrogenase E1 component: sucA.
Step 5: [Dihydrolipoyllysine-residue succinyltransferase] S-succinyldihydrolipoyllysine => Succinyl-CoA + Enzyme N6-(dihydrolipoyl)lysine. Succinyl-CoA + Enzyme N6-(dihydrolipoyl)lysine <=> CoA + [Dihydrolipoyllysine-residue succinyltransferase] S-succinyldihydrolipoyllysine (R02570, EC 2.3.1.61). Catalysed by 2-oxoglutarate dehydrogenase E2 component (dihydrolipoamide succinyltransferase): sucB (L63ED372_01241).
Step 6: Enzyme N6-(dihydrolipoyl)lysine => Enzyme N6-(lipoyl)lysine. Enzyme N6-(dihydrolipoyl)lysine + NAD+ <=> Enzyme N6-(lipoyl)lysine + NADH + H+ (R07618, EC 1.8.1.4). Catalysed by dihydrolipoyl dehydrogenase: lpdA (L63ED372_01196), lpd (L63ED372_01242).
Step 7: Succinyl-CoA <=> Succinate. ATP + Succinate + CoA <=> ADP + Orthophosphate + Succinyl-CoA (R00405, EC 6.2.1.5). Catalysed by succinyl-CoA synthetase alpha subunit: sucD (L63ED372_03045); succinyl-CoA synthetase beta subunit: sucC (L63ED372_03044).
Step 8: Succinate <=> Fumarate. Quinone + Succinate <=> Hydroquinone + Fumarate (R02164, EC 1.3.5.1). Catalysed by succinate dehydrogenase flavoprotein subunit: sdhA (L63ED372_01919); succinate dehydrogenase iron-sulfur subunit: sdhB (L63ED372_01920); succinate dehydrogenase cytochrome b subunit: sdhC (L63ED372_01917); succinate dehydrogenase membrane anchor subunit: sdhD (L63ED372_01918).
Step 9: Fumarate <=> (S)-Malate. (S)-Malate <=> Fumarate + H2O (R01082, EC 4.2.1.2). Catalysed by fumarate hydratase, class I: fumB (L63ED372_01049).
Step 10: (S)-Malate <=> Oxaloacetate. (S)-Malate + NAD+ <=> Oxaloacetate + NADH + H+ (R00342, EC 1.1.1.37). Catalysed by malate dehydrogenase: mdh (L63ED372_01915).

Glycolysis, core module involving three-carbon compounds (module M00002, complete in this genome):
Step 1: Glycerone phosphate <=> D-Glyceraldehyde 3-phosphate. Reaction R01015 (tpiA), as in step 4 of module M00165.
Step 2: D-Glyceraldehyde 3-phosphate <=> 3-Phospho-D-glyceroyl phosphate. Reaction R01061 (gapA_1, gapA_2, gapA_3), as in step 3 of module M00165.
Step 3: 3-Phospho-D-glyceroyl phosphate <=> 3-Phospho-D-glycerate. Reaction R01512 (pgk_1, pgk_2), as in step 2 of module M00165.
Step 4: 3-Phospho-D-glycerate <=> 2-Phospho-D-glycerate. 2-Phospho-D-glycerate <=> 3-Phospho-D-glycerate (R01518, EC 5.4.2.11). Catalysed by 2,3-bisphosphoglycerate-dependent phosphoglycerate mutase: gpmA (L63ED372_02497); 2,3-bisphosphoglycerate-dependent phosphoglycerate mutase: gpgP (L63ED372_00353).
Step 5: 2-Phospho-D-glycerate <=> Phosphoenolpyruvate. 2-Phospho-D-glycerate <=> Phosphoenolpyruvate + H2O (R00658, EC 4.2.1.11). Catalysed by enolase 1/2/3: eno (L63ED372_01454).
Step 6: Phosphoenolpyruvate => Pyruvate. ATP + Pyruvate <=> ADP + Phosphoenolpyruvate (R00200, EC 2.7.1.40). Catalysed by pyruvate kinase: pykA (L63ED372_00158).

Glyoxylate cycle (module M00012, complete in this genome):
Step 1: Acetyl-CoA + Oxaloacetate <=> Citrate. Reaction R00351 (gltA_2), as in step 1 of module M00009.
Step 2: Citrate => cis-Aconitate. Reaction R01325 (acnB), as in step 2 of module M00009.
Step 3: cis-Aconitate => Isocitrate. Reaction R01900 (acnB), as in step 2 of module M00009.
Step 4: Isocitrate => Glyoxylate. Isocitrate <=> Succinate + Glyoxylate (R00479, EC 4.1.3.1). Catalysed by isocitrate/methylisocitrate lyase: aceA (L63ED372_01514).
Step 5: Acetyl-CoA + Glyoxylate <=> (S)-Malate. (S)-Malate + CoA <=> Acetyl-CoA + H2O + Glyoxylate (R00472, EC 2.3.3.9). Catalysed by malate synthase: glcB (L63ED372_00078).
Step 6: (S)-Malate <=> Oxaloacetate. Reaction R00342 (mdh), as in step 10 of module M00009.

Glycine cleavage system (module M00621, complete in this genome):
Step 1: Glycine + Lipoylprotein <=> [Protein]-S8-aminomethyldihydrolipoyllysine + CO2 (R03425, EC 1.4.4.2). Catalysed by glycine cleavage system P protein (glycine dehydrogenase): gcvP (L63ED372_01298).
Step 2: [Protein]-S8-aminomethyldihydrolipoyllysine + Tetrahydrofolate <=> Dihydrolipoylprotein + 5,10-Methylenetetrahydrofolate + Ammonia (R04125, EC 2.1.2.10). Catalysed by glycine cleavage system T protein (aminomethyltransferase): gcvT (L63ED372_01300).
Step 3: Dihydrolipoylprotein => Lipoylprotein. Dihydrolipoylprotein + NAD+ <=> Lipoylprotein + NADH + H+ (R03815, EC 1.8.1.4). Catalysed by dihydrolipoyl dehydrogenase: lpdA, lpd.
Step 4: From the substrate of step 2: Glycine + Tetrahydrofolate => Ammonia + 5,10-Methylenetetrahydrofolate. Glycine + Tetrahydrofolate + NAD+ <=> 5,10-Methylenetetrahydrofolate + Ammonia + CO2 + NADH + H+ (R01221, EC 1.4.1.27). Catalysed by glycine cleavage system P protein (glycine dehydrogenase): gcvP; dihydrolipoyl dehydrogenase: lpdA, lpd; glycine cleavage system T protein (aminomethyltransferase): gcvT; glycine cleavage system H protein: gcvH (L63ED372_01299).

Serine biosynthesis, glycerate-3P => serine (module M00020, complete in this genome):
Step 1: 3-Phospho-D-glycerate => 3-Phosphonooxypyruvate. 3-Phospho-D-glycerate + NAD+ <=> 3-Phosphonooxypyruvate + NADH + H+ (R01513, EC 1.1.1.95). Catalysed by D-3-phosphoglycerate dehydrogenase / 2-oxoglutarate reductase: L63ED372_01667.
Step 2: 3-Phosphonooxypyruvate => O-Phospho-L-serine. O-Phospho-L-serine + 2-Oxoglutarate <=> 3-Phosphonooxypyruvate + L-Glutamate (R04173, EC 2.6.1.52). Catalysed by phosphoserine aminotransferase: serC_1 (L63ED372_00853), serC_2 (L63ED372_00900).
Step 3: O-Phospho-L-serine => L-Serine. O-Phospho-L-serine + H2O <=> L-Serine + Orthophosphate (R00582, EC 3.1.3.3). Catalysed by phosphoserine phosphatase: serB (L63ED372_01476).

Cysteine biosynthesis, serine => cysteine (module M00021, complete in this genome):
Step 1: L-Serine => O-Acetyl-L-serine. L-Serine + Acetyl-CoA <=> O-Acetyl-L-serine + CoA (R00586, EC 2.3.1.30). Catalysed by serine O-acetyltransferase: cysE (L63ED372_02145).
Step 2: O-Acetyl-L-serine + Hydrogen sulfide => L-Cysteine. O-Acetyl-L-serine + Hydrogen sulfide <=> L-Cysteine + Acetate (R00897, EC 2.5.1.47). Catalysed by cysteine synthase: cysK (L63ED372_02336).

Pentose phosphate pathway (Pentose phosphate cycle) (module M00004, partly present):
Step 1: beta-D-Glucose 6-phosphate => D-Glucono-1,5-lactone 6-phosphate. beta-D-Glucose 6-phosphate + NADP+ <=> D-Glucono-1,5-lactone 6-phosphate + NADPH + H+ (R02736, EC 1.1.1.363, 1.1.1.49). Catalysed by glucose-6-phosphate 1-dehydrogenase: zwf (L63ED372_00289). Alternatively: beta-D-Glucose 6-phosphate + NAD+ <=> D-Glucono-1,5-lactone 6-phosphate + NADH + H+ (R10907, EC 1.1.1.363). Catalysed by glucose-6-phosphate 1-dehydrogenase: zwf.
Step 2: D-Glucono-1,5-lactone 6-phosphate => 6-Phospho-D-gluconate. Reaction R02035. No gene is listed for this step.
Step 3: 6-Phospho-D-gluconate => D-Ribulose 5-phosphate. 6-Phospho-D-gluconate + NADP+ <=> D-Ribulose 5-phosphate + CO2 + NADPH + H+ (R01528, EC 1.1.1.44). Catalysed by 6-phosphogluconate dehydrogenase: gndA (L63ED372_00192). Alternatively: 6-Phospho-D-gluconate + NAD+ <=> D-Ribulose 5-phosphate + CO2 + NADH + H+ (R10221, EC 1.1.1.343). Catalysed by 6-phosphogluconate dehydrogenase: gndA.
Step 4: D-Ribulose 5-phosphate <=> D-Xylulose 5-phosphate. Reaction R01529 (rpe_1, rpe_2), as in step 13 of module M00165.
Step 5: From the product of step 3: D-Ribulose 5-phosphate <=> D-Ribose 5-phosphate. Reaction R01056 (rpiA), as in step 12 of module M00165.
Step 6: D-Ribose 5-phosphate + D-Xylulose 5-phosphate <=> Sedoheptulose 7-phosphate + D-Glyceraldehyde 3-phosphate. Reaction R01641 (tktA_1, tktA_2), as in step 11 of module M00165.
Step 7: Sedoheptulose 7-phosphate + D-Glyceraldehyde 3-phosphate <=> D-Erythrose 4-phosphate + D-Fructose 6-phosphate. Reaction R08575 (tal), as in step 9 of module M00165.
Step 8: D-Erythrose 4-phosphate + D-Xylulose 5-phosphate <=> D-Fructose 6-phosphate + D-Glyceraldehyde 3-phosphate. Reaction R01067 (tktA_1, tktA_2), as in step 7 of module M00165.
Step 9: D-Fructose 6-phosphate <=> alpha-D-Glucose 6-phosphate. alpha-D-Glucose 6-phosphate <=> D-Fructose 6-phosphate (R13199, EC 5.3.1.9). Catalysed by glucose-6-phosphate isomerase: pgi (L63ED372_00291).
Step 10: alpha-D-Glucose 6-phosphate <=> beta-D-Glucose 6-phosphate (R02739, EC 5.3.1.9). Catalysed by glucose-6-phosphate isomerase: pgi.

Formaldehyde assimilation, serine pathway (module M00346, partly present):
Step 1: Glycine => L-Serine. 5,10-Methylenetetrahydrofolate + Glycine + H2O <=> Tetrahydrofolate + L-Serine (R00945, EC 2.1.2.1). Catalysed by glycine hydroxymethyltransferase: glyA2 (L63ED372_01643).
Step 2: L-Serine => Hydroxypyruvate. L-Serine + Glyoxylate <=> Hydroxypyruvate + Glycine (R00588, EC 2.6.1.45). Catalysed by alanine-glyoxylate transaminase / serine-glyoxylate transaminase / serine-pyruvate transaminase: L63ED372_01319, L63ED372_02928.
Step 3: Hydroxypyruvate => D-Glycerate. Reaction R01388. No gene is listed for this step.
Step 4: D-Glycerate => 2-Phospho-D-glycerate. D-Glycerate + ATP <=> 2-Phospho-D-glycerate + ADP (R08572, EC 2.7.1.165). Catalysed by glycerate 2-kinase: ttuD (L63ED372_00467).
Step 5: 2-Phospho-D-glycerate <=> Phosphoenolpyruvate. Reaction R00658 (eno), as in step 5 of module M00002.
Step 6: Phosphoenolpyruvate => Oxaloacetate. Orthophosphate + Oxaloacetate <=> H2O + Phosphoenolpyruvate + CO2 (R00345, EC 4.1.1.31). Catalysed by phosphoenolpyruvate carboxylase: ppc (L63ED372_00799).
Step 7: Oxaloacetate <=> (S)-Malate. Reaction R00342 (mdh), as in step 10 of module M00009.
Step 8: (S)-Malate => L-Malyl-CoA. Reaction R01256. No gene is listed for this step.
Step 9: L-Malyl-CoA <=> Glyoxylate. Reaction R00473. No gene is listed for this step.
Step 10: Glyoxylate => Glycine. Reaction R00588 (L63ED372_01319, L63ED372_02928), as in step 2 of module M00346.

Photorespiration (module M00532, partly present):
Step 1: D-Ribulose 1,5-bisphosphate => 2-Phosphoglycolate + 3-Phospho-D-glycerate. D-Ribulose 1,5-bisphosphate + Oxygen <=> 3-Phospho-D-glycerate + 2-Phosphoglycolate (R03140, EC 4.1.1.39). Catalysed by ribulose-bisphosphate carboxylase large chain: cbbL; ribulose-bisphosphate carboxylase small chain: cbbS1.
Step 2: 2-Phosphoglycolate => Glycolate. Reaction R01334. No gene is listed for this step.
Step 3: Glycolate + Oxygen => Glyoxylate + Hydrogen peroxide. Reaction R00475. No gene is listed for this step.
Step 4: Hydrogen peroxide => Oxygen. Reaction R00009. No gene is listed for this step.
Step 5: From the product of step 3: Glyoxylate + L-Glutamate => 2-Oxoglutarate + Glycine. Glycine + 2-Oxoglutarate <=> Glyoxylate + L-Glutamate (R00372, EC 2.6.1.44). Catalysed by alanine-glyoxylate transaminase / serine-glyoxylate transaminase / serine-pyruvate transaminase: L63ED372_01319, L63ED372_02928.
Alternative to step 5: Glyoxylate => Glycine. L-Alanine + Glyoxylate <=> Pyruvate + Glycine (R00369, EC 2.6.1.44). Catalysed by alanine-glyoxylate transaminase / serine-glyoxylate transaminase / serine-pyruvate transaminase: L63ED372_01319, L63ED372_02928.
Step 6: Glycine => L-Serine. Reaction R00945 (glyA2), as in step 1 of module M00346.
Step 7: L-Serine + Glyoxylate => Hydroxypyruvate + Glycine. Reaction R00588 (L63ED372_01319, L63ED372_02928), as in step 2 of module M00346.
Step 8: Hydroxypyruvate => D-Glycerate. Reaction R01388 or R01392. No gene is listed for this step.
Step 9: D-Glycerate => 3-Phospho-D-glycerate. Reaction R01514. No gene is listed for this step.
Step 10: From the product of step 7: Glycine => Ammonia. Reaction R01221 (gcvP, lpdA, lpd, gcvT, gcvH), as in step 4 of module M00621.

Semi-phosphorylative Entner-Doudoroff pathway, gluconate => glycerate-3P (module M00308, partly present):
Step 1: D-Gluconic acid => 2-Dehydro-3-deoxy-D-gluconate. Reaction R01538. No gene is listed for this step.
Step 2: 2-Dehydro-3-deoxy-D-gluconate => 2-Dehydro-3-deoxy-6-phospho-D-gluconate. ATP + 2-Dehydro-3-deoxy-D-gluconate <=> ADP + 2-Dehydro-3-deoxy-6-phospho-D-gluconate (R01541, EC 2.7.1.45). Catalysed by 2-dehydro-3-deoxygluconokinase: kdgK_2 (L63ED372_00924).
Step 3: 2-Dehydro-3-deoxy-6-phospho-D-gluconate <=> D-Glyceraldehyde 3-phosphate + Pyruvate (R05605, EC 4.1.2.14). Catalysed by 2-dehydro-3-deoxyphosphogluconate aldolase / (4S)-4-hydroxy-2-oxoglutarate aldolase: eda (L63ED372_00912).
Step 4: D-Glyceraldehyde 3-phosphate <=> 3-Phospho-D-glyceroyl phosphate. Reaction R01061 (gapA_1, gapA_2, gapA_3), as in step 3 of module M00165.
Step 5: 3-Phospho-D-glyceroyl phosphate <=> 3-Phospho-D-glycerate. Reaction R01512 (pgk_1, pgk_2), as in step 2 of module M00165.

Propanoyl-CoA metabolism, propanoyl-CoA => succinyl-CoA (module M00741, partly present):
Step 1: Propanoyl-CoA => (S)-Methylmalonyl-CoA. ATP + Propanoyl-CoA + HCO3- <=> ADP + Orthophosphate + (S)-Methylmalonyl-CoA (R01859, EC 6.4.1.3). Catalysed by propionyl-CoA carboxylase alpha subunit: accA1_2 (L63ED372_01984); propionyl-CoA carboxylase beta subunit: accD5 (L63ED372_01985).
Step 2: (S)-Methylmalonyl-CoA => (R)-Methylmalonyl-CoA. Reaction R02765. No gene is listed for this step.
Step 3: (R)-Methylmalonyl-CoA <=> Succinyl-CoA (R00833, EC 5.4.99.2). Catalysed by methylmalonyl-CoA mutase: scpA_2 (L63ED372_01987).

Further reactions:
Acetyl-CoA => Malonyl-CoA. ATP + Acetyl-CoA + HCO3- <=> ADP + Orthophosphate + Malonyl-CoA (R00742, EC 6.4.1.2). Catalysed by acetyl-CoA carboxylase, biotin carboxylase subunit: accC (L63ED372_02484); acetyl-CoA carboxylase carboxyl transferase subunit alpha: accA (L63ED372_01634); acetyl-CoA carboxylase carboxyl transferase subunit beta: accD (L63ED372_00834); acetyl-CoA carboxylase biotin carboxyl carrier protein: accB (L63ED372_02485).
3-Hydroxypropionyl-CoA => Propenoyl-CoA. 3-Hydroxypropionyl-CoA <=> Propenoyl-CoA + H2O (R03045, EC 4.2.1.17). Catalysed by 3-hydroxyacyl-CoA dehydrogenase / enoyl-CoA hydratase / 3-hydroxybutyryl-CoA epimerase: fadB_1 (L63ED372_00605).
3-Methylfumaryl-CoA => (3S)-Citramalyl-CoA. 3-Methylfumaryl-CoA + H2O <=> (3S)-Citramalyl-CoA (R09282, EC 4.2.1.153). Catalysed by 3-methylfumaryl-CoA hydratase: L63ED372_02961.
Crotonoyl-CoA <=> (S)-3-Hydroxybutanoyl-CoA. (S)-3-Hydroxybutanoyl-CoA <=> Crotonoyl-CoA + H2O (R03026, EC 4.2.1.17). Catalysed by 3-hydroxyacyl-CoA dehydrogenase / enoyl-CoA hydratase / 3-hydroxybutyryl-CoA epimerase: fadB_1.
(S)-3-Hydroxybutanoyl-CoA <=> Acetoacetyl-CoA. (S)-3-Hydroxybutanoyl-CoA + NAD+ <=> Acetoacetyl-CoA + NADH + H+ (R01975, EC 1.1.1.35). Catalysed by 3-hydroxyacyl-CoA dehydrogenase / enoyl-CoA hydratase / 3-hydroxybutyryl-CoA epimerase: fadB_1; 3-hydroxyacyl-CoA dehydrogenase: fadB_2 (L63ED372_01390).
Acetoacetyl-CoA <=> Acetyl-CoA. 2 Acetyl-CoA <=> CoA + Acetoacetyl-CoA (R00238, EC 2.3.1.16, 2.3.1.9). Catalysed by acetyl-CoA C-acetyltransferase: fadA_1 (L63ED372_00604), bktB_1 (L63ED372_00987), fadA_2 (L63ED372_01389), bktB_2 (L63ED372_01857), phbA (L63ED372_01993), thlA (L63ED372_03170).
Pyruvate => Phosphoenolpyruvate. ATP + Pyruvate + H2O <=> AMP + Phosphoenolpyruvate + Orthophosphate (R00199, EC 2.7.9.2). Catalysed by pyruvate, water dikinase: ppsA (L63ED372_01534).
Acetoacetyl-CoA <=> (R)-3-Hydroxybutanoyl-CoA. (R)-3-Hydroxybutanoyl-CoA + NADP+ <=> Acetoacetyl-CoA + NADPH + H+ (R01977, EC 1.1.1.36). Catalysed by acetoacetyl-CoA reductase: phbB (L63ED372_01992).
alpha-D-Glucose => alpha-D-Glucose 6-phosphate. ATP + alpha-D-Glucose <=> ADP + alpha-D-Glucose 6-phosphate (R01786, EC 2.7.1.2). Catalysed by glucokinase: glk (L63ED372_03228).
Acetate => Acetyl-CoA. ATP + Acetate + CoA <=> AMP + Diphosphate + Acetyl-CoA (R00235, EC 6.2.1.1). Catalysed by acetyl-CoA synthetase: acsA_1 (L63ED372_01051), acsA_3 (L63ED372_01330), acsA_4 (L63ED372_01862).
10-Formyltetrahydrofolate => 5,10-Methenyltetrahydrofolate. 5,10-Methenyltetrahydrofolate + H2O <=> 10-Formyltetrahydrofolate + H+ (R01655, EC 3.5.4.9). Catalysed by methylenetetrahydrofolate dehydrogenase (NADP+) / methenyltetrahydrofolate cyclohydrolase: folD (L63ED372_01191).
5,10-Methenyltetrahydrofolate => 5,10-Methylenetetrahydrofolate. 5,10-Methylenetetrahydrofolate + NADP+ <=> 5,10-Methenyltetrahydrofolate + NADPH (R01220, EC 1.5.1.5). Catalysed by methylenetetrahydrofolate dehydrogenase (NADP+) / methenyltetrahydrofolate cyclohydrolase: folD.
5,10-Methylenetetrahydrofolate => 5-Methyltetrahydrofolate. 5-Methyltetrahydrofolate + NAD+ <=> 5,10-Methylenetetrahydrofolate + NADH + H+ (R07168, EC 1.5.1.54). Catalysed by methylenetetrahydrofolate reductase (NADH): metF (L63ED372_03204).
Propanoyl-CoA => Propenoyl-CoA. Electron-transferring flavoprotein + Propanoyl-CoA <=> Reduced electron-transferring flavoprotein + Propenoyl-CoA (R04432, EC 1.3.8.1). Catalysed by butyryl-CoA dehydrogenase: mmgC_10 (L63ED372_03172).
3-Oxopropanoate => Acetyl-CoA. 3-Oxopropanoate + CoA + NAD+ <=> Acetyl-CoA + CO2 + NADH + H+ (R00705, EC 1.2.1.18, 1.2.1.27). Catalysed by malonate-semialdehyde dehydrogenase (acetylating) / methylmalonate-semialdehyde dehydrogenase: mmsA (L63ED372_02860).
3-Oxopropanoate => Acetyl-CoA. 3-Oxopropanoate + CoA + NADP+ <=> Acetyl-CoA + CO2 + NADPH + H+ (R00706, EC 1.2.1.18). Catalysed by malonate-semialdehyde dehydrogenase (acetylating) / methylmalonate-semialdehyde dehydrogenase: mmsA.
6-Phospho-D-gluconate => 2-Dehydro-3-deoxy-6-phospho-D-gluconate. 6-Phospho-D-gluconate <=> 2-Dehydro-3-deoxy-6-phospho-D-gluconate + H2O (R02036, EC 4.2.1.12). Catalysed by phosphogluconate dehydratase: edd (L63ED372_00911).
(S)-Malate <=> Pyruvate + CO2. (S)-Malate + NADP+ <=> Pyruvate + CO2 + NADPH + H+ (R00216, EC 1.1.1.40). Catalysed by malate dehydrogenase (oxaloacetate-decarboxylating)(NADP+): maeB (L63ED372_03215).
D-Ribose 5-phosphate <=> 5-Phospho-alpha-D-ribose 1-diphosphate. ATP + D-Ribose 5-phosphate <=> AMP + 5-Phospho-alpha-D-ribose 1-diphosphate (R01049, EC 2.7.6.1). Catalysed by ribose-phosphate pyrophosphokinase: prs (L63ED372_02352).
(Z)-But-2-ene-1,2,3-tricarboxylate <=> (2S,3R)-3-Hydroxybutane-1,2,3-tricarboxylate. (2S,3R)-3-Hydroxybutane-1,2,3-tricarboxylate <=> (Z)-But-2-ene-1,2,3-tricarboxylate + H2O (R04425, EC 4.2.1.99). Catalysed by aconitate hydratase 2 / 2-methylisocitrate dehydratase: acnB.
D-Glyceraldehyde => D-Glycerate. D-Glyceraldehyde + H2O + Oxidized ferredoxin <=> D-Glycerate + H+ + Reduced ferredoxin (R08571, EC 1.2.7.5). Catalysed by aldehyde:ferredoxin oxidoreductase: ydhV (L63ED372_00732).
Pyruvate => Acetyl-CoA. Pyruvate + CoA + NAD+ <=> Acetyl-CoA + CO2 + NADH + H+ (R00209, EC 1.2.1.104). Catalysed by pyruvate dehydrogenase E1 component: aceE_1 (L63ED372_00241), aceE_2 (L63ED372_01194); dihydrolipoyl dehydrogenase: lpdA, lpd; pyruvate dehydrogenase E2 component (dihydrolipoyllysine-residue acetyltransferase): aceF (L63ED372_01195).
Succinate semialdehyde <=> 4-Hydroxybutanoic acid. 4-Hydroxybutanoic acid + NAD+ <=> Succinate semialdehyde + NADH + H+ (R01644, EC 1.1.1.61). Catalysed by 4-hydroxybutyrate dehydrogenase: dhaT (L63ED372_01374).
Butanoyl-CoA => Crotonoyl-CoA. Butanoyl-CoA + FAD <=> FADH2 + Crotonoyl-CoA (R01175, EC 1.3.8.1). Catalysed by butyryl-CoA dehydrogenase: mmgC_10.
(S)-3-Hydroxybutanoyl-CoA <=> Acetoacetyl-CoA. (S)-3-Hydroxybutanoyl-CoA + NADP+ <=> Acetoacetyl-CoA + NADPH + H+ (R01976, EC 1.1.1.157). Catalysed by 3-hydroxybutyryl-CoA dehydrogenase: paaH (L63ED372_01668), mmgB (L63ED372_03224).
2-Oxoglutarate => Succinyl-CoA. 2-Oxoglutarate + CoA + NAD+ <=> Succinyl-CoA + CO2 + NADH + H+ (R08549, EC 1.2.1.105). Catalysed by 2-oxoglutarate dehydrogenase E1 component: sucA; dihydrolipoyl dehydrogenase: lpdA, lpd; 2-oxoglutarate dehydrogenase E2 component (dihydrolipoamide succinyltransferase): sucB.
alpha-D-Glucose 6-phosphate <=> beta-D-Fructose 6-phosphate (R02740, EC 5.3.1.9). Catalysed by glucose-6-phosphate isomerase: pgi.
L-Serine => Ammonia + Pyruvate. L-Serine <=> Pyruvate + Ammonia (R00220, EC 4.3.1.19). Catalysed by threonine dehydratase: ilvA (L63ED372_00265).
Formate => CO2. Formate + NAD+ <=> H+ + CO2 + NADH (R00519, EC 1.17.1.9). Catalysed by formate dehydrogenase major subunit: fdhF_1 (L63ED372_02233), fdhF_2 (L63ED372_02243); formate dehydrogenase iron-sulfur subunit: fdhB1 (L63ED372_02232); formate dehydrogenase subunit gamma: fdoI (L63ED372_02230); formate dehydrogenase beta subunit: nqo1 (L63ED372_02244).
D-Gluconic acid => 6-Phospho-D-gluconate. ATP + D-Gluconic acid <=> ADP + 6-Phospho-D-gluconate (R01737, EC 2.7.1.12). Catalysed by gluconokinase: gntK (L63ED372_00940).
Links beta-D-Glucose and D-Glucono-1,5-lactone. beta-D-Glucose + NAD+ <=> D-Glucono-1,5-lactone + NADH + H+ (R01520, EC 1.1.1.47). Catalysed by glucose 1-dehydrogenase: ycdF (L63ED372_00916).
Links beta-D-Glucose and D-Glucono-1,5-lactone. beta-D-Glucose + NADP+ <=> D-Glucono-1,5-lactone + NADPH + H+ (R01521, EC 1.1.1.47). Catalysed by glucose 1-dehydrogenase: ycdF.

Modules complete in this genome:
Serine biosynthesis, glycerate-3P => serine (M00020)
Cysteine biosynthesis, serine => cysteine (M00021)
Citrate cycle, first carbon oxidation, oxaloacetate => 2-oxoglutarate (M00010)
Citrate cycle, second carbon oxidation, 2-oxoglutarate => oxaloacetate (M00011)
Glyoxylate cycle (M00012)
Glycolysis, core module involving three-carbon compounds (M00002)
PRPP biosynthesis, ribose-5P => PRPP (M00005)
Pentose phosphate pathway, non-oxidative phase, fructose-6P => ribose-5P (M00007)
Citrate cycle (TCA cycle, Krebs cycle) (M00009)
Glycine cleavage system (M00621)
CAM (Crassulacean acid metabolism), dark (M00168)
Pyruvate oxidation, pyruvate => acetyl-CoA (M00307)
Reductive pentose phosphate cycle (Calvin cycle) (M00165)
